Pathway: Biosynthesis of cofactors - Yersinia pseudotuberculosis PA3606 (part 1 of 2)
KEGG pathway ypf01240
Organism: Yersinia pseudotuberculosis PA3606 (Prokaryotes > Bacteria > Enterobacteria > Yersinia)
Derived from the reference map by orthology, which does not show that the pathway is active here.
Class: Pathway map

Heme biosynthesis, plants and bacteria, glutamate => heme (module M00121, complete in this genome):
1. L-Glutamate => L-Glutamyl-tRNA(Glu). tRNA(Glu) + L-Glutamate + ATP <=> L-Glutamyl-tRNA(Glu) + Diphosphate + AMP (R05578, EC 6.1.1.17). Catalysed by glutamyl-tRNA synthetase: gltX (BZ19_2076).
2. L-Glutamyl-tRNA(Glu) => (S)-4-Amino-5-oxopentanoate. L-Glutamyl-tRNA(Glu) + NADPH + H+ <=> (S)-4-Amino-5-oxopentanoate + tRNA(Glu) + NADP+ (R04109, EC 1.2.1.70). Catalysed by glutamyl-tRNA reductase: hemA (BZ19_1357).
3. (S)-4-Amino-5-oxopentanoate => 5-Aminolevulinate. 5-Aminolevulinate <=> (S)-4-Amino-5-oxopentanoate (R02272, EC 5.4.3.8). Catalysed by glutamate-1-semialdehyde 2,1-aminomutase: hemL (BZ19_92).
4. 5-Aminolevulinate => Porphobilinogen. 2 5-Aminolevulinate <=> Porphobilinogen + 2 H2O (R00036, EC 4.2.1.24). Catalysed by porphobilinogen synthase: BZ19_3722.
5. Porphobilinogen => Hydroxymethylbilane. 4 Porphobilinogen + H2O <=> Hydroxymethylbilane + 4 Ammonia (R00084, EC 2.5.1.61). Catalysed by hydroxymethylbilane synthase: hemC (BZ19_3646).
6. Hydroxymethylbilane => Uroporphyrinogen III. Hydroxymethylbilane <=> Uroporphyrinogen III + H2O (R03165, EC 4.2.1.75). Catalysed by uroporphyrinogen-III synthase: BZ19_3645.
7. Uroporphyrinogen III => Coproporphyrinogen III. Uroporphyrinogen III <=> Coproporphyrinogen III + 4 CO2 (R03197, EC 4.1.1.37). Catalysed by uroporphyrinogen decarboxylase: hemE (BZ19_3764).
8. Coproporphyrinogen III => Protoporphyrinogen IX. Coproporphyrinogen III + Oxygen <=> Protoporphyrinogen IX + 2 CO2 + 2 H2O (R03220, EC 1.3.3.3). Catalysed by coproporphyrinogen III oxidase: BZ19_2123. Alternatively: Coproporphyrinogen III + 2 S-Adenosyl-L-methionine <=> Protoporphyrinogen IX + 2 CO2 + 2 L-Methionine + 2 5'-Deoxyadenosine (R06895, EC 1.3.98.3). Catalysed by oxygen-independent coproporphyrinogen III oxidase: hemN (BZ19_3471).
9. Protoporphyrinogen IX => Protoporphyrin. Protoporphyrinogen IX + 3 Quinone <=> Protoporphyrin + 3 Hydroquinone (R09489, EC 1.3.5.3). Catalysed by menaquinone-dependent protoporphyrinogen oxidase: BZ19_3731.
10. Protoporphyrin => Heme. Protoporphyrin + Fe2+ <=> Heme + 2 H+ (R00310, EC 4.98.1.1). Catalysed by protoporphyrin/coproporphyrin ferrochelatase: hemH (BZ19_354).

Riboflavin biosynthesis, plants and bacteria, GTP => riboflavin/FMN/FAD (module M00125, complete in this genome):
1. GTP => 2,5-Diamino-6-(5-phospho-D-ribosylamino)pyrimidin-4(3H)-one. GTP + 4 H2O <=> Formate + 2,5-Diamino-6-(5-phospho-D-ribosylamino)pyrimidin-4(3H)-one + 2 Orthophosphate (R00425, EC 3.5.4.25). Catalysed by GTP cyclohydrolase II: ribA (BZ19_1501).
2. 2,5-Diamino-6-(5-phospho-D-ribosylamino)pyrimidin-4(3H)-one => 5-Amino-6-(5'-phosphoribosylamino)uracil. 2,5-Diamino-6-(5-phospho-D-ribosylamino)pyrimidin-4(3H)-one + H2O <=> 5-Amino-6-(5'-phosphoribosylamino)uracil + Ammonia (R03459, EC 3.5.4.26). Catalysed by diaminohydroxyphosphoribosylaminopyrimidine deaminase / 5-amino-6-(5-phosphoribosylamino)uracil reductase: ribD (BZ19_292).
3. 5-Amino-6-(5'-phosphoribosylamino)uracil => 5-Amino-6-(5'-phospho-D-ribitylamino)uracil. 5-Amino-6-(5'-phospho-D-ribitylamino)uracil + NADP+ <=> 5-Amino-6-(5'-phosphoribosylamino)uracil + NADPH + H+ (R03458, EC 1.1.1.193). Catalysed by diaminohydroxyphosphoribosylaminopyrimidine deaminase / 5-amino-6-(5-phosphoribosylamino)uracil reductase: ribD.
4. 5-Amino-6-(5'-phospho-D-ribitylamino)uracil => 5-Amino-6-(1-D-ribitylamino)uracil. 5-Amino-6-(5'-phospho-D-ribitylamino)uracil + H2O <=> 5-Amino-6-(1-D-ribitylamino)uracil + Orthophosphate (R07280, EC 3.1.3.104). Catalysed by FMN hydrolase / 5-amino-6-(5-phospho-D-ribitylamino)uracil phosphatase: BZ19_3654.
5. New starting compound: D-Ribulose 5-phosphate => L-3,4-Dihydroxybutan-2-one 4-phosphate. D-Ribulose 5-phosphate <=> L-3,4-Dihydroxybutan-2-one 4-phosphate + Formate (R07281, EC 4.1.99.12). Catalysed by 3,4-dihydroxy 2-butanone 4-phosphate synthase: ribB (BZ19_2816).
6. 5-Amino-6-(1-D-ribitylamino)uracil + L-3,4-Dihydroxybutan-2-one 4-phosphate => 6,7-Dimethyl-8-(D-ribityl)lumazine. 5-Amino-6-(1-D-ribitylamino)uracil + L-3,4-Dihydroxybutan-2-one 4-phosphate <=> 6,7-Dimethyl-8-(D-ribityl)lumazine + 2 H2O + Orthophosphate (R04457, EC 2.5.1.78). Catalysed by 6,7-dimethyl-8-ribityllumazine synthase: ribH (BZ19_293).
7. 6,7-Dimethyl-8-(D-ribityl)lumazine => Riboflavin. 2 6,7-Dimethyl-8-(D-ribityl)lumazine <=> Riboflavin + 5-Amino-6-(1-D-ribitylamino)uracil (R00066, EC 2.5.1.9). Catalysed by riboflavin synthase: ribE (BZ19_1667).
8. Riboflavin => FMN. ATP + Riboflavin <=> ADP + FMN (R00549, EC 2.7.1.26). Catalysed by riboflavin kinase / FMN adenylyltransferase: ribF (BZ19_4120).
9. FMN => FAD. ATP + FMN <=> Diphosphate + FAD (R00161, EC 2.7.7.2). Catalysed by riboflavin kinase / FMN adenylyltransferase: ribF.

Menaquinone biosynthesis, chorismate (+ polyprenyl-PP) => menaquinol (module M00116, complete in this genome):
1. Chorismate <=> Isochorismate (R01717, EC 5.4.4.2). Catalysed by menaquinone-specific isochorismate synthase: menF (BZ19_1923).
2. Isochorismate => 2-Succinyl-5-enolpyruvyl-6-hydroxy-3-cyclohexene-1-carboxylate. Isochorismate + 2-Oxoglutarate <=> 2-Succinyl-5-enolpyruvyl-6-hydroxy-3-cyclohexene-1-carboxylate + CO2 (R08165, EC 2.2.1.9). Catalysed by 2-succinyl-5-enolpyruvyl-6-hydroxy-3-cyclohexene-1-carboxylate synthase: menD (BZ19_1922).
3. 2-Succinyl-5-enolpyruvyl-6-hydroxy-3-cyclohexene-1-carboxylate => (1R,6R)-6-Hydroxy-2-succinylcyclohexa-2,4-diene-1-carboxylate. 2-Succinyl-5-enolpyruvyl-6-hydroxy-3-cyclohexene-1-carboxylate <=> (1R,6R)-6-Hydroxy-2-succinylcyclohexa-2,4-diene-1-carboxylate + Pyruvate (R08166, EC 4.2.99.20). Catalysed by 2-succinyl-6-hydroxy-2,4-cyclohexadiene-1-carboxylate synthase: menH (BZ19_1921).
4. (1R,6R)-6-Hydroxy-2-succinylcyclohexa-2,4-diene-1-carboxylate => 2-Succinylbenzoate. 2-Succinylbenzoate + H2O <=> (1R,6R)-6-Hydroxy-2-succinylcyclohexa-2,4-diene-1-carboxylate (R04031, EC 4.2.1.113). Catalysed by o-succinylbenzoate synthase: menC (BZ19_1919).
5. 2-Succinylbenzoate => 2-Succinylbenzoyl-CoA. ATP + 2-Succinylbenzoate + CoA <=> AMP + Diphosphate + 2-Succinylbenzoyl-CoA (R04030, EC 6.2.1.26). Catalysed by o-succinylbenzoate---CoA ligase: menE (BZ19_1918).
6. 2-Succinylbenzoyl-CoA => 1,4-Dihydroxy-2-naphthoyl-CoA. 2-Succinylbenzoyl-CoA <=> 1,4-Dihydroxy-2-naphthoyl-CoA + H2O (R07263, EC 4.1.3.36). Catalysed by naphthoate synthase: menB (BZ19_1920).
7. 1,4-Dihydroxy-2-naphthoyl-CoA => 1,4-Dihydroxy-2-naphthoate. 1,4-Dihydroxy-2-naphthoyl-CoA + H2O <=> 1,4-Dihydroxy-2-naphthoate + CoA (R07262, EC 3.1.2.28). Catalysed by 1,4-dihydroxy-2-naphthoyl-CoA hydrolase: BZ19_1681.
8. 1,4-Dihydroxy-2-naphthoate + all-trans-Polyprenyl diphosphate => Demethylmenaquinol. all-trans-Polyprenyl diphosphate + 1,4-Dihydroxy-2-naphthoate <=> Demethylmenaquinol + Diphosphate + CO2 (R10757, EC 2.5.1.74). Catalysed by 1,4-dihydroxy-2-naphthoate polyprenyltransferase: menA (BZ19_3556).
9. Demethylmenaquinol => Menaquinol. Demethylmenaquinol + S-Adenosyl-L-methionine <=> Menaquinol + S-Adenosyl-L-homocysteine (R09736, EC 2.1.1.163). Catalysed by demethylmenaquinone methyltransferase / 2-methoxy-6-polyprenyl-1,4-benzoquinol methylase: ubiE (BZ19_3715).

Ubiquinone biosynthesis, prokaryotes, chorismate (+ polyprenyl-PP) => ubiquinol (module M00117, complete in this genome):
1. Chorismate <=> 4-Hydroxybenzoate. 4-Hydroxybenzoate + Pyruvate <=> Chorismate (R01302, EC 4.1.3.40). Catalysed by chorismate lyase: BZ19_3837.
2. 4-Hydroxybenzoate + all-trans-Polyprenyl diphosphate => 4-Hydroxy-3-polyprenylbenzoate. all-trans-Polyprenyl diphosphate + 4-Hydroxybenzoate <=> 4-Hydroxy-3-polyprenylbenzoate + Diphosphate (R05000, EC 2.5.1.39). Catalysed by 4-hydroxybenzoate polyprenyltransferase: ubiA (BZ19_3838).
3. 4-Hydroxy-3-polyprenylbenzoate => 2-Polyprenylphenol. 2-Polyprenylphenol + CO2 <=> 4-Hydroxy-3-polyprenylbenzoate (R04985, EC 4.1.1.98). Catalysed by 4-hydroxy-3-polyprenylbenzoate decarboxylase: BZ19_3724; flavin prenyltransferase: BZ19_1971.
4. 2-Polyprenylphenol => 2-Polyprenyl-6-hydroxyphenol. 2-Polyprenylphenol + NADPH + H+ + Oxygen <=> 2-Polyprenyl-6-hydroxyphenol + NADP+ + H2O (R08768, EC 1.14.13.240). Catalysed by 2-polyprenylphenol 6-hydroxylase: BZ19_2529.
5. 2-Polyprenyl-6-hydroxyphenol => 2-Polyprenyl-6-methoxyphenol. 2-Polyprenyl-6-hydroxyphenol + S-Adenosyl-L-methionine <=> 2-Polyprenyl-6-methoxyphenol + S-Adenosyl-L-homocysteine (R08769, EC 2.1.1.222). Catalysed by 2-polyprenyl-6-hydroxyphenyl methylase / 3-demethylubiquinone-9 3-methyltransferase: ubiG (BZ19_653).
6. 2-Polyprenyl-6-methoxyphenol => 2-Methoxy-6-all-trans-polyprenyl-1,4-benzoquinol. 2-Polyprenyl-6-methoxyphenol + Oxygen <=> 2-Methoxy-6-all-trans-polyprenyl-1,4-benzoquinol + H2O (R12658, EC 1.14.13.-). Catalysed by 2-octaprenyl-6-methoxyphenol hydroxylase: ubiH (BZ19_2530).
7. 2-Methoxy-6-all-trans-polyprenyl-1,4-benzoquinol => 5-Methoxy-2-methyl-3-(all-trans-polyprenyl)benzene-1,4-diol. S-Adenosyl-L-methionine + 2-Methoxy-6-all-trans-polyprenyl-1,4-benzoquinol <=> S-Adenosyl-L-homocysteine + 5-Methoxy-2-methyl-3-(all-trans-polyprenyl)benzene-1,4-diol (R09737, EC 2.1.1.201). Catalysed by demethylmenaquinone methyltransferase / 2-methoxy-6-polyprenyl-1,4-benzoquinol methylase: ubiE.
8. 5-Methoxy-2-methyl-3-(all-trans-polyprenyl)benzene-1,4-diol => 3-Demethylubiquinol. 5-Methoxy-2-methyl-3-(all-trans-polyprenyl)benzene-1,4-diol + Reduced acceptor + Oxygen <=> 3-Demethylubiquinol + Acceptor + H2O (R12067, EC 1.14.99.60). Catalysed by 3-demethoxyubiquinol 3-hydroxylase: BZ19_497.
9. 3-Demethylubiquinol => Ubiquinol. S-Adenosyl-L-methionine + 3-Demethylubiquinol <=> S-Adenosyl-L-homocysteine + Ubiquinol (R12657, EC 2.1.1.64). Catalysed by 2-polyprenyl-6-hydroxyphenyl methylase / 3-demethylubiquinone-9 3-methyltransferase: ubiG.

Tetrahydrofolate biosynthesis, GTP => THF (module M00126, complete in this genome):
1. GTP => Formamidopyrimidine nucleoside triphosphate. GTP + H2O <=> Formamidopyrimidine nucleoside triphosphate (R00428, EC 3.5.4.16). Catalysed by GTP cyclohydrolase IA: folE (BZ19_958).
2. Formamidopyrimidine nucleoside triphosphate => 2,5-Diaminopyrimidine nucleoside triphosphate. Formamidopyrimidine nucleoside triphosphate + H2O <=> 2,5-Diaminopyrimidine nucleoside triphosphate + Formate (R05046, EC 3.5.4.16). Catalysed by GTP cyclohydrolase IA: folE.
3. 2,5-Diaminopyrimidine nucleoside triphosphate <=> 2,5-Diamino-6-(5'-triphosphoryl-3',4'-trihydroxy-2'-oxopentyl)-amino-4-oxopyrimidine (R05048, EC 3.5.4.16). Catalysed by GTP cyclohydrolase IA: folE.
4. 2,5-Diamino-6-(5'-triphosphoryl-3',4'-trihydroxy-2'-oxopentyl)-amino-4-oxopyrimidine => 7,8-Dihydroneopterin 3'-triphosphate. 7,8-Dihydroneopterin 3'-triphosphate + H2O <=> 2,5-Diamino-6-(5'-triphosphoryl-3',4'-trihydroxy-2'-oxopentyl)-amino-4-oxopyrimidine (R04639, EC 3.5.4.16). Catalysed by GTP cyclohydrolase IA: folE.
5. 7,8-Dihydroneopterin 3'-triphosphate => Dihydroneopterin phosphate. 7,8-Dihydroneopterin 3'-triphosphate + H2O <=> Dihydroneopterin phosphate + Diphosphate (R04638, EC 3.6.1.67). Catalysed by dihydroneopterin triphosphate diphosphatase: BZ19_1392.
6. Dihydroneopterin phosphate => 7,8-Dihydroneopterin. Reaction R04621. No gene is listed for this step.
- Alternative to steps 5-6: 7,8-Dihydroneopterin 3'-triphosphate => 7,8-Dihydroneopterin. 7,8-Dihydroneopterin 3'-triphosphate + 3 H2O <=> 7,8-Dihydroneopterin + 3 Orthophosphate (R04620, EC 3.1.3.1). Catalysed by alkaline phosphatase: BZ19_1579.
7. 7,8-Dihydroneopterin => 6-(Hydroxymethyl)-7,8-dihydropterin. 7,8-Dihydroneopterin <=> Glycolaldehyde + 6-(Hydroxymethyl)-7,8-dihydropterin (R03504, EC 4.1.2.25). Catalysed by 7,8-dihydroneopterin aldolase/epimerase/oxygenase: folB (BZ19_2825).
8. 6-(Hydroxymethyl)-7,8-dihydropterin => 6-Hydroxymethyl-7,8-dihydropterin diphosphate. ATP + 6-(Hydroxymethyl)-7,8-dihydropterin <=> AMP + 6-Hydroxymethyl-7,8-dihydropterin diphosphate (R03503, EC 2.7.6.3). Catalysed by 2-amino-4-hydroxy-6-hydroxymethyldihydropteridine diphosphokinase: folK (BZ19_81).
9. From the product of step 7: 6-(Hydroxymethyl)-7,8-dihydropterin => Dihydropteroate. 6-(Hydroxymethyl)-7,8-dihydropterin + 4-Aminobenzoate <=> Dihydropteroate + H2O (R03066, EC 2.5.1.15). Catalysed by dihydropteroate synthase: folP (BZ19_3950).
10. From the product of step 8: 6-Hydroxymethyl-7,8-dihydropterin diphosphate => Dihydropteroate. 6-Hydroxymethyl-7,8-dihydropterin diphosphate + 4-Aminobenzoate <=> Diphosphate + Dihydropteroate (R03067, EC 2.5.1.15). Catalysed by dihydropteroate synthase: folP.
11. Dihydropteroate => Dihydrofolate. ATP + Dihydropteroate + L-Glutamate <=> ADP + Orthophosphate + Dihydrofolate (R02237, EC 6.3.2.12, 6.3.2.17). Catalysed by dihydrofolate synthase / folylpolyglutamate synthase: folC (BZ19_1975).
12. Dihydrofolate <=> Tetrahydrofolate. Tetrahydrofolate + NAD+ <=> Dihydrofolate + NADH + H+ (R00936, EC 1.5.1.3). Catalysed by dihydrofolate reductase: folA (BZ19_4131). Alternatively: Tetrahydrofolate + NADP+ <=> Dihydrofolate + NADPH + H+ (R00939, EC 1.5.1.3). Catalysed by dihydrofolate reductase: folA.

Thiamine biosynthesis, prokaryotes, AIR (+ DXP/tyrosine) => TMP/TPP (module M00127, complete in this genome):
1. Sulfur-carrier protein => Adenylyl-[sulfur-carrier protein]. Sulfur-carrier protein + ATP <=> Adenylyl-[sulfur-carrier protein] + Diphosphate (R07459, EC 2.7.7.73). Catalysed by sulfur carrier protein ThiS adenylyltransferase: BZ19_3758.
2. Adenylyl-[sulfur-carrier protein] => Thiocarboxy-[sulfur-carrier protein]. [Enzyme]-S-sulfanylcysteine + Adenylyl-[sulfur-carrier protein] + Reduced acceptor <=> AMP + Thiocarboxy-[sulfur-carrier protein] + [Enzyme]-cysteine + Acceptor (R07461, EC 2.8.1.4). Catalysed by tRNA uracil 4-sulfurtransferase: thiI (BZ19_300).
3. New starting compound: L-Tyrosine => Iminoglycine. L-Tyrosine + S-Adenosyl-L-methionine + Reduced acceptor <=> Iminoglycine + 4-Cresol + 5'-Deoxyadenosine + L-Methionine + Acceptor (R10246, EC 4.1.99.19). Catalysed by 2-iminoacetate synthase: thiH (BZ19_3755).
4. 1-Deoxy-D-xylulose 5-phosphate + Iminoglycine + Thiocarboxy-[sulfur-carrier protein] => 2-[(2R,5Z)-2-Carboxy-4-methylthiazol-5(2H)-ylidene]ethyl phosphate. 1-Deoxy-D-xylulose 5-phosphate + Iminoglycine + Thiocarboxy-[sulfur-carrier protein] <=> 2-[(2R,5Z)-2-Carboxy-4-methylthiazol-5(2H)-ylidene]ethyl phosphate + Sulfur-carrier protein + 2 H2O (R10247, EC 2.8.1.10). Catalysed by thiazole synthase: BZ19_3756.
5. 2-[(2R,5Z)-2-Carboxy-4-methylthiazol-5(2H)-ylidene]ethyl phosphate => 2-(2-Carboxy-4-methylthiazol-5-yl)ethyl phosphate. Reaction R09977. No gene is listed for this step.
6. New starting compound: Aminoimidazole ribotide => 4-Amino-2-methyl-5-(phosphooxymethyl)pyrimidine. Aminoimidazole ribotide + S-Adenosyl-L-methionine <=> 4-Amino-2-methyl-5-(phosphooxymethyl)pyrimidine + 5'-Deoxyadenosine + L-Methionine + Formate + CO (R03472, EC 4.1.99.17). Catalysed by phosphomethylpyrimidine synthase: thiC (BZ19_3760).
7. 4-Amino-2-methyl-5-(phosphooxymethyl)pyrimidine => 4-Amino-5-hydroxymethyl-2-methylpyrimidine diphosphate. ATP + 4-Amino-2-methyl-5-(phosphooxymethyl)pyrimidine <=> ADP + 4-Amino-5-hydroxymethyl-2-methylpyrimidine diphosphate (R04509, EC 2.7.4.7). Catalysed by hydroxymethylpyrimidine/phosphomethylpyrimidine kinase: thiD (BZ19_2194).
8. 4-Amino-5-hydroxymethyl-2-methylpyrimidine diphosphate + 2-(2-Carboxy-4-methylthiazol-5-yl)ethyl phosphate => Thiamin monophosphate. 4-Amino-5-hydroxymethyl-2-methylpyrimidine diphosphate + 2-(2-Carboxy-4-methylthiazol-5-yl)ethyl phosphate <=> Thiamin monophosphate + Diphosphate + CO2 (R10712, EC 2.5.1.3). Catalysed by thiamine-phosphate pyrophosphorylase: thiE (BZ19_3759).
9. Thiamin monophosphate => Thiamin diphosphate. ATP + Thiamin monophosphate <=> ADP + Thiamin diphosphate (R00617, EC 2.7.4.16). Catalysed by thiamine-monophosphate kinase: thiL (BZ19_295).

Siroheme biosynthesis, glutamyl-tRNA => siroheme (module M00846, complete in this genome):
1. L-Glutamyl-tRNA(Glu) => (S)-4-Amino-5-oxopentanoate. Reaction R04109 (hemA), as in step 2 of module M00121.
2. (S)-4-Amino-5-oxopentanoate => 5-Aminolevulinate. Reaction R02272 (hemL), as in step 3 of module M00121.
3. 5-Aminolevulinate => Porphobilinogen. Reaction R00036 (BZ19_3722), as in step 4 of module M00121.
4. Porphobilinogen => Hydroxymethylbilane. Reaction R00084 (hemC), as in step 5 of module M00121.
5. Hydroxymethylbilane => Uroporphyrinogen III. Reaction R03165 (BZ19_3645), as in step 6 of module M00121.
6. Uroporphyrinogen III => Precorrin 2. 2 S-Adenosyl-L-methionine + Uroporphyrinogen III <=> 2 S-Adenosyl-L-homocysteine + Precorrin 2 (R03194, EC 2.1.1.107). Catalysed by uroporphyrin-III C-methyltransferase / precorrin-2 dehydrogenase / sirohydrochlorin ferrochelatase: cobA (BZ19_113), cobA (BZ19_3225); uroporphyrin-III C-methyltransferase: BZ19_3644.
7. Precorrin 2 => Sirohydrochlorin. Precorrin 2 + NAD+ <=> Sirohydrochlorin + NADH + H+ (R03947, EC 1.3.1.76). Catalysed by uroporphyrin-III C-methyltransferase / precorrin-2 dehydrogenase / sirohydrochlorin ferrochelatase: cobA.
8. Sirohydrochlorin => Siroheme. Siroheme + 2 H+ <=> Fe2+ + Sirohydrochlorin (R02864, EC 4.99.1.4). Catalysed by uroporphyrin-III C-methyltransferase / precorrin-2 dehydrogenase / sirohydrochlorin ferrochelatase: cobA.

Ubiquinone biosynthesis, O2-independent, prokaryotes, chorismate (+ polyprenyl-PP) => ubiquinol (module M00989, complete in this genome):
1. Chorismate <=> 4-Hydroxybenzoate. Reaction R01302 (BZ19_3837), as in step 1 of module M00117.
2. 4-Hydroxybenzoate + all-trans-Polyprenyl diphosphate => 4-Hydroxy-3-polyprenylbenzoate. Reaction R05000 (ubiA), as in step 2 of module M00117.
3. 4-Hydroxy-3-polyprenylbenzoate => 2-Polyprenylphenol. Reaction R04985 (BZ19_3724, BZ19_1971), as in step 3 of module M00117.
4. 2-Polyprenylphenol => 2-Polyprenyl-6-hydroxyphenol. 2-Polyprenylphenol + Prephenate + Acceptor <=> 2-Polyprenyl-6-hydroxyphenol + Phenylpyruvate + CO2 + Reduced acceptor (R13439, EC 1.97.1.15). Catalysed by 2-(all-trans-polyprenyl)phenol 6-hydroxylase (prephenate) UbiU: BZ19_3972; 2-(all-trans-polyprenyl)phenol 6-hydroxylase (prephenate) UbiV: BZ19_3971.
5. 2-Polyprenyl-6-hydroxyphenol => 2-Polyprenyl-6-methoxyphenol. Reaction R08769 (ubiG), as in step 5 of module M00117.
6. 2-Polyprenyl-6-methoxyphenol => 2-Methoxy-6-all-trans-polyprenyl-1,4-benzoquinol. 2-Polyprenyl-6-methoxyphenol + Prephenate + Acceptor <=> 2-Methoxy-6-all-trans-polyprenyl-1,4-benzoquinol + Phenylpyruvate + CO2 + Reduced acceptor (R13440, EC 1.97.1.15). Catalysed by 2-(all-trans-polyprenyl)phenol 6-hydroxylase (prephenate) UbiU: BZ19_3972; 2-(all-trans-polyprenyl)phenol 6-hydroxylase (prephenate) UbiV: BZ19_3971.
7. 2-Methoxy-6-all-trans-polyprenyl-1,4-benzoquinol => 5-Methoxy-2-methyl-3-(all-trans-polyprenyl)benzene-1,4-diol. Reaction R09737 (ubiE), as in step 7 of module M00117.
8. 5-Methoxy-2-methyl-3-(all-trans-polyprenyl)benzene-1,4-diol => 3-Demethylubiquinol. 5-Methoxy-2-methyl-3-(all-trans-polyprenyl)benzene-1,4-diol + Prephenate + Acceptor <=> 3-Demethylubiquinol + Phenylpyruvate + CO2 + Reduced acceptor (R13441, EC 1.97.1.15). Catalysed by 2-(all-trans-polyprenyl)phenol 6-hydroxylase (prephenate) UbiU: BZ19_3972; 2-(all-trans-polyprenyl)phenol 6-hydroxylase (prephenate) UbiV: BZ19_3971.
9. 3-Demethylubiquinol => Ubiquinol. Reaction R12657 (ubiG), as in step 9 of module M00117.

Pyridoxal phosphate biosynthesis, erythrose-4P => pyridoxal-P (module M00124, complete in this genome):
1. D-Erythrose 4-phosphate <=> 4-Phospho-D-erythronate. D-Erythrose 4-phosphate + NAD+ + H2O <=> 4-Phospho-D-erythronate + NADH + H+ (R01825, EC 1.2.1.72). Catalysed by D-erythrose 4-phosphate dehydrogenase: epd (BZ19_2543).
2. 4-Phospho-D-erythronate <=> 2-Oxo-3-hydroxy-4-phosphobutanoate. 4-Phospho-D-erythronate + NAD+ <=> 2-Oxo-3-hydroxy-4-phosphobutanoate + NADH + H+ (R04210, EC 1.1.1.290). Catalysed by erythronate-4-phosphate dehydrogenase: pdxB (BZ19_1980).
3. 2-Oxo-3-hydroxy-4-phosphobutanoate <=> O-Phospho-4-hydroxy-L-threonine. O-Phospho-4-hydroxy-L-threonine + 2-Oxoglutarate <=> 2-Oxo-3-hydroxy-4-phosphobutanoate + L-Glutamate (R05085, EC 2.6.1.52). Catalysed by phosphoserine aminotransferase: serC (BZ19_823).
4. O-Phospho-4-hydroxy-L-threonine => 2-Amino-3-oxo-4-phosphonooxybutyrate. O-Phospho-4-hydroxy-L-threonine + NAD+ <=> 2-Amino-3-oxo-4-phosphonooxybutyrate + NADH + H+ (R05681, EC 1.1.1.262). Catalysed by 4-hydroxythreonine-4-phosphate dehydrogenase: pdxA (BZ19_4136).
5. 2-Amino-3-oxo-4-phosphonooxybutyrate => 3-Amino-2-oxopropyl phosphate. 2-Amino-3-oxo-4-phosphonooxybutyrate <=> 3-Amino-2-oxopropyl phosphate + CO2 (R07406, EC 1.1.1.262). Catalysed by 4-hydroxythreonine-4-phosphate dehydrogenase: pdxA.
6. 3-Amino-2-oxopropyl phosphate => Pyridoxine phosphate. 3-Amino-2-oxopropyl phosphate + 1-Deoxy-D-xylulose 5-phosphate <=> Pyridoxine phosphate + Orthophosphate + 2 H2O (R05838, EC 2.6.99.2). Catalysed by pyridoxine 5-phosphate synthase: pdxJ (BZ19_2255).
7. Pyridoxine phosphate => Pyridoxal phosphate. Pyridoxine phosphate + Oxygen <=> Hydrogen peroxide + Pyridoxal phosphate (R00278, EC 1.4.3.5). Catalysed by pyridoxamine 5'-phosphate oxidase: pdxH (BZ19_1643).

De novo pyrimidine biosynthesis, glutamine (+ PRPP) => UMP (module M00051, complete in this genome):
1. L-Glutamine => Carbamoyl phosphate. 2 ATP + L-Glutamine + HCO3- + H2O <=> 2 ADP + Orthophosphate + L-Glutamate + Carbamoyl phosphate (R00575, EC 6.3.5.5). Catalysed by carbamoyl-phosphate synthase large subunit: carB (BZ19_4127); carbamoyl-phosphate synthase small subunit: carA (BZ19_4126).
